Folate Metabolism in Eremococcus coleocola DSM 15696
Subsystem of EMBL GEMs Eremococcus coleocola DSM 15696, a genome-scale metabolic model of Eremococcus coleocola DSM 15696. It holds 8 reactions and 3 genes.
The model file names no subsystems; reactions are grouped by the subsystem or pathway that their identifiers have in BiGG, VMH, KEGG or MetaCyc, so a group may be only a fragment of its pathway.

reaction | equation | compartment | EC | gene rule | PMID
GCALDD: Glycolaldehyde dehydrogenase | Glycolaldehyde + H2O + NAD+ -> Glycolate + 2 H+ + NADH | cytosol | 1.2.1.21 | - | -
MTHFD: Methylenetetrahydrofolate dehydrogenase (NADP) | 5,10-Methylenetetrahydrofolate + NADP+ <-> 5,10-Methenyltetrahydrofolate + NADPH | cytosol | 1.5.1.5 | WP_081683534.1 | -
MTHFC: Methenyltetrahydrofolate cyclohydrolase | H2O + 5,10-Methenyltetrahydrofolate <-> 10-Formyltetrahydrofolate + H+ | cytosol | 3.5.4.9 | WP_028124807.1 or WP_081683534.1 | -
THFAT: Tetrahydrofolate aminomethyltransferase | H2O + 5,10-Methenyltetrahydrofolate -> 5-Formyltetrahydrofolate + H+ | cytosol | 2.1.2.10 | - | -
GLUFT: 5-Formyltetrahydrofolate | 5-Formyltetrahydrofolate + L-Glutamate + H+ -> 5,6,7,8-Tetrahydrofolate + N-Formyl-L-glutamate | cytosol | 2.1.2.5 | - | -
FTHFLi: Formate-tetrahydrofolate ligase | ATP + Formate + 5,6,7,8-Tetrahydrofolate -> 10-Formyltetrahydrofolate + ADP + Phosphate | cytosol | 6.3.4.3 | WP_028124807.1 or WP_081683534.1 | -
DHFOR2: Dihydrofolate reductase | 7,8-Dihydrofolate + NADP+ <-> NADPH + Folate | cytosol | - | WP_028124634.1 | -
FOLR2: Folate reductase | NADPH + Folate -> 7,8-Dihydrofolate + NADP+ | cytosol | 1.5.1.3 | - | -

Genes: WP_028124634.1, WP_028124807.1, WP_081683534.1